One subsystem of 73030.0 (lanl/friendlyNets), a genome-scale metabolic model of Dechloromonas agitata: 13 reactions and 12 genes.
The model file names no subsystems; reactions are grouped by the subsystem or pathway that their identifiers have in BiGG, VMH, KEGG or MetaCyc, so a group may be only a fragment of its pathway.

1. NAD+ phosphohydrolase, EC 3.6.1.22, 3.6.1.9
   H2O + NAD → AMP + 2 H+ + Nicotinamide ribonucleotide  (cytosol)
   Genes: MBF1165775.1

2. Nicotinamide ribonucleotide phosphohydrolase, EC 3.1.3.5
   Nicotinamide ribonucleotide + H2O → N-Ribosylnicotinamide + Phosphate  (cytosol)
   Genes: MBF1165029.1

3. Nicotinamide-D-ribonucleotide amidohydrolase, EC 3.5.1.42
   H2O + Nicotinamide ribonucleotide ⇌ NH3 + Nicotinate ribonucleotide  (cytosol)
   Genes: MBF1166338.1

4. Nicotinate D-ribonucleotide phosphohydrolase, EC 3.1.3.5
   Nicotinate ribonucleotide + H2O → Nicotinate D-ribonucleoside + Phosphate  (cytosol)
   Genes: MBF1165029.1 or MBF1166340.1

5. ATP:nicotinamide-nucleotide adenylyltransferase, EC 2.7.7.1, 2.7.7.18
   ATP + Nicotinate ribonucleotide ⇌ Deamido-NAD + PPi  (cytosol)
   Genes: MBF1165796.1

6. deamido-NAD+:ammonia ligase (AMP-forming), EC 6.3.1.5, 6.3.5.1
   ATP + NH3 + Deamido-NAD → NAD + PPi + AMP + 2 H+  (cytosol)
   Genes: MBF1164968.1

7. ATP:nicotinamide-nucleotide adenylyltransferase, EC 2.7.7.1, 2.7.7.18
   ATP + Nicotinamide ribonucleotide → NAD + PPi  (cytosol)
   Genes: MBF1165796.1

8. NADPH:NAD+ oxidoreductase (B-specific), EC 1.6.1.1, 1.6.1.2, 1.6.1.3
   NAD + NADPH ⇌ NADH + NADP  (cytosol)
   Genes: MBF1163570.1 or MBF1163568.1 or MBF1163569.1

9. ATP:NAD+ 2'-phosphotransferase, EC 2.7.1.23
   ATP + NAD → NADP + ADP + H+  (cytosol)
   Genes: MBF1164014.1

10. L-aspartate:NAD+ oxidoreductase (deaminating), EC 1.4.1.21
   NAD + L-Aspartate → NADH + 2 H+ + Iminoaspartate  (cytosol)

11. glycerone phosphate:iminosuccinate alkyltransferase (cyclizing), EC 2.5.1.72
   Glycerone-phosphate + Iminoaspartate → Quinolinate + 2 H2O + Phosphate  (cytosol)
   Genes: MBF1165551.1

12. Nicotinate-nucleotide:pyrophosphate phosphoribosyltransferase (carboxylating), EC 2.4.2.19
   H+ + PRPP + Quinolinate → CO2 + PPi + Nicotinate ribonucleotide  (cytosol)
   Genes: MBF1164920.1

13. Nicotinate D-ribonucleotide:diphosphate phosphoribosyltransferase, EC 2.4.2.11
   Niacin + PRPP → PPi + Nicotinate ribonucleotide  (cytosol)

Genes: MBF1165551.1, MBF1165029.1, MBF1166340.1, MBF1166338.1, MBF1164920.1, MBF1165796.1, MBF1165775.1, MBF1163570.1, MBF1163568.1, MBF1163569.1, MBF1164014.1, MBF1164968.1

Subsystem: Nicotinate and nicotinamide metabolism